NAD Metabolism in an organism or community that the file does not name
Subsystem of SRR9220478.asm1 (Gibbons-Lab/2021_microbiome_course_data), a genome-scale metabolic model of an organism or community that the file does not name. It holds 3 reactions and 3 genes.
The model file names no subsystems; reactions are grouped by the subsystem or pathway that their identifiers have in BiGG, VMH, KEGG or MetaCyc, so a group may be only a fragment of its pathway.

reaction | equation | compartment | EC | gene rule | PMID
NADS2: Nicotinate-mononucleotide adenylyltransferase | ATP + Deamino-NAD+ + L-Glutamine + H2O => AMP + L-Glutamate + H+ + NAD+ + Diphosphate | cytosol | 6.3.5.1 | k141_37_162 | -
PNP: Purine nucleoside phosphorylase | Phosphate + N Ribosylnicotinamide <=> H+ + Nicotinamide + Alpha-D-Ribose 1-phosphate | cytosol | 2.4.2.1 | k141_10_132 or k141_10_133 | -
NP1: Nucleotide phosphatase | H+ + Nicotinate + Alpha-D-Ribose 1-phosphate => Nicotinate D-ribonucleoside + Phosphate | cytosol | 2.4.2.1 | k141_10_133 | -

Genes: k141_37_162, k141_10_133, k141_10_132